One subsystem of Path2Models BMID000000141084, a genome-scale metabolic model of Stackebrandtia nassauensis (strain DSM 44728 / NRRL B-16338 / NBRC 102104 / LLR-40K-21): 13 reactions and 38 genes.
The model assigns no subsystems; reactions are grouped by the KEGG pathway of their KEGG reaction, so a group may be only a fragment of its pathway. Arrows are two-way because the pipeline did not curate directions.

- H2O + crotonoyl-CoA(4-) ⇌ (S)-3-hydroxybutanoyl-CoA(4-) in the intracellular. (S)-3-Hydroxybutanoyl-CoA hydro-lyase (EC 4.2.1.-, 4.2.1.116, 4.2.1.17, 4.2.1.55), encoded by Snas_1504 or Snas_3890 or MetaCyc_GHHC_114_MONOMER or MetaCyc_GHHC_713_MONOMER or MetaCyc_GHHC_1519_MONOMER or MetaCyc_GHHC_3885_MONOMER or MetaCyc_GHHC_4883_MONOMER or MetaCyc_GHHC_5497_MONOMER or MetaCyc_GHHC_5953_MONOMER.
- H(+) + acetoacetyl-CoA(4-) + NADPH ⇌ (S)-3-hydroxybutanoyl-CoA(4-) + NADP(+) in the intracellular. (S)-3-Hydroxybutanoyl-CoA:NADP+ oxidoreductase (EC 1.1.1.157, 1.1.1.35), encoded by Snas_1602 or Snas_1842 or Snas_5907 or Snas_3890.
- CoA + acetoacetyl-CoA(4-) ⇌ 2 acetyl-CoA(4-) in the intracellular. Acetyl-CoA:acetyl-CoA C-acetyltransferase (EC 2.3.1.16, 2.3.1.9), encoded by Snas_0957 or Snas_3019 or Snas_3891 or Snas_5999.
- CoA + 3-oxoadipyl-CoA(5-) ⇌ acetyl-CoA(4-) + succinyl-CoA(5-) in the intracellular. Succinyl-CoA:acetyl-CoA C-acyltransferase (EC 2.3.1.-, 2.3.1.16, 2.3.1.174), encoded by Snas_2379.
- H(+) + NADH(2-) + acetyl-CoA(4-) ⇌ CoA + acetaldehyde + NAD(+) in the intracellular. acetaldehyde:NAD+ oxidoreductase (CoA-acetylating) (EC 1.2.1.10), encoded by MetaCyc_GHHC_752_MONOMER or MetaCyc_GHHC_1619_MONOMER or MetaCyc_GHHC_1934_MONOMER or MetaCyc_GHHC_2351_MONOMER or MetaCyc_GHHC_4141_MONOMER.
- H(+) + NADH(2-) + benzene + dioxygen ⇌ cis-1,2-dihydrobenzene-1,2-diol + NAD(+) in the intracellular. benzene,NADH:oxygene 1,2-oxidoreductase (EC 1.14.12.3), encoded by Snas_2444.
- 2-Hydroxymuconate semialdehyde + H2O + NAD(+) ⇌ H(+) + NADH(2-) + (3E)-2-oxohex-3-enedioate in the intracellular. 2-Hydroxymuconate semialdehyde:NAD+ 6-oxidoreductase (EC 1.2.1.-, 1.2.1.32, 1.2.1.85), encoded by MetaCyc_GHHC_753_MONOMER.
- H(+) + (3E)-2-oxohex-3-enedioate ⇌ CO(2) + 2-Hydroxy-2,4-pentadienoate in the intracellular. 4-Oxalocrotonate carboxy-lyase (EC 4.1.1.77), no gene assigned.
- H(+) + 2-(carboxylatomethyl)-5-oxo-2,5-dihydro-2-furoate(2-) ⇌ CO(2) + 5-oxo-4,5-dihydro-2-furylacetate in the intracellular. 4-Carboxymuconolactone carboxy-lyase (EC 4.1.1.44), encoded by Snas_2322 or MetaCyc_GHHC_586_MONOMER or MetaCyc_GHHC_2735_MONOMER or MetaCyc_GHHC_3874_MONOMER or MetaCyc_GHHC_2344_MONOMER.
- H2O + 5-oxo-4,5-dihydro-2-furylacetate ⇌ H(+) + 3-oxoadipate in the intracellular. 4-carboxymethylbut-3-en-4-olide enol-lactonohydrolase (EC 3.1.1.24), encoded by Snas_2323 or MetaCyc_GHHC_2345_MONOMER.
- 2 H(+) + 3-carboxy-cis,cis-muconate(3-) ⇌ 3,4-dihydroxybenzoate + dioxygen in the intracellular. Protocatechuate:oxygen 3,4-oxidoreductase (decyclizing) (EC 1.13.11.3), encoded by Snas_2325 or Snas_2326 or MetaCyc_GHHC_2348_MONOMER or MetaCyc_GHHC_2347_MONOMER.
- H(+) + 3-carboxy-cis,cis-muconate(3-) ⇌ 2-(carboxylatomethyl)-5-oxo-2,5-dihydro-2-furoate(2-) in the intracellular. 2-Carboxy-2,5-dihydro-5-oxofuran-2-acetate lyase (decyclizing) (EC 5.5.1.2), encoded by Snas_2324 or MetaCyc_GHHC_2346_MONOMER.
- 3-carboxy-cis,cis-muconate(3-) ⇌ 2-(carboxylatomethyl)-5-oxo-2,5-dihydrofuran-2-ide-3-carboxylate in the intracellular. 3-carboxy-2,5-dihydro-5-oxofuran-2-acetate lyase (decyclizing) (EC 5.5.1.5), encoded by MetaCyc_GHHC_2672_MONOMER.

Genes: Snas_1504, Snas_3890, MetaCyc_GHHC_114_MONOMER, MetaCyc_GHHC_713_MONOMER, MetaCyc_GHHC_1519_MONOMER, MetaCyc_GHHC_3885_MONOMER, MetaCyc_GHHC_4883_MONOMER, MetaCyc_GHHC_5497_MONOMER, MetaCyc_GHHC_5953_MONOMER, Snas_0957, Snas_3019, Snas_3891, Snas_5999, Snas_2444, Snas_2325, Snas_2326, MetaCyc_GHHC_2348_MONOMER, MetaCyc_GHHC_2347_MONOMER, Snas_2324, MetaCyc_GHHC_2346_MONOMER, Snas_2322, MetaCyc_GHHC_586_MONOMER, MetaCyc_GHHC_2735_MONOMER, MetaCyc_GHHC_3874_MONOMER, MetaCyc_GHHC_2344_MONOMER, Snas_1602, Snas_1842, Snas_5907, Snas_2379, Snas_2323, MetaCyc_GHHC_2345_MONOMER, MetaCyc_GHHC_753_MONOMER, MetaCyc_GHHC_2672_MONOMER, MetaCyc_GHHC_752_MONOMER, MetaCyc_GHHC_1619_MONOMER, MetaCyc_GHHC_1934_MONOMER, MetaCyc_GHHC_2351_MONOMER, MetaCyc_GHHC_4141_MONOMER

Subsystem: Benzoate degradation